One subsystem of creinhardtii (AuReMe/aureme_docker), a genome-scale metabolic model of Chlamydomonas reinhardtii: 15 reactions and 21 genes.

1. cystathionine beta-lyase, cystine, EC 4.4.1.1, 4.4.1.8, 4.4.1.
   L-Cystine + H2O → Pyruvate + Ammonium + Thiocysteine  (chloroplast)
   Genes: Cre16.g669550.t1.2

2. cystathionine beta-lyase, EC 4.4.1.1, 4.4.1.28, 4.4.1.8
   Hydrogen sulfide + Pyruvate + Ammonium + H+ → L-Cysteine + H2O  (chloroplast)
   Genes: Cre16.g669550.t1.2

3. cysteine dioxygenase, EC 1.13.11.20
   L-Cysteine + O2 → 3-Sulfino-L-alanine + H+  (chloroplast)
   Genes: Cre03.g163950.t1.1 or Cre03.g174400.t1.2

4. aspartate aminotransferase, glutamate forming, EC 2.6.1.1
   3-Sulfino-L-alanine + 2-Oxoglutarate → 3-Sulfinopyruvate + L-Glutamate  (chloroplast)
   Genes: Cre02.g097900.t1.2 or Cre09.g387726.t1.1 or Cre02.g147302.t1.1

5. aspartate aminotransferase, cysteate forming, EC 2.6.1.1
   L-Cysteate + 2-Oxoglutarate ⇌ 3-Sulfopyruvate + L-Glutamate  (chloroplast)
   Genes: Cre02.g097900.t1.2 or Cre09.g387726.t1.1 or Cre02.g147302.t1.1

6. aspartate aminotransferase, cysteine forming, mitochondria, EC 2.6.1.1, 2.6.1.3
   Mercaptopyruvate + L-Glutamate → L-Cysteine + 2-Oxoglutarate  (chloroplast)
   Genes: Cre02.g097900.t1.2 or Cre09.g387726.t1.1 or Cre06.g257950.t1.2

7. serine O-acetyltransferase, EC 2.3.1.30
   L-Serine + Acetyl-CoA → O-Acetyl-L-serine + CoA  (chloroplast)
   Genes: Cre17.g713850.t1.1 or Cre10.g466750.t1.1 or Cre10.g466750.t2.1

8. cysteine synthase, EC 2.5.1.47, 2.5.1.65
   O-Acetyl-L-serine + Hydrogen sulfide → L-Cysteine + Acetate  (chloroplast)
   Genes: Cre16.g664250.t1.2 or Cre16.g685550.t1.2 or Cre03.g172850.t1.2 or Cre08.g367600.t1.2

9. cysteine synthase, thioredoxin, EC 2.5.1.47, 2.5.1.49, 4.2.99.8
   O-Acetyl-L-serine + Thiosulfate + Reduced thioredoxin → L-Cysteine + HSO3- + Oxidized thioredoxin + Acetate + H+  (chloroplast)
   Genes: (Cre01.g066552.t1.1 or Cre05.g243050.t1.2 or Cre10.g446100.t1.2) and (Cre08.g367600.t1.2 or Cre16.g664250.t1.2 or Cre03.g172850.t1.2 or Cre16.g685550.t1.2)

10. serine O-acetyltransferase, mitochondria, EC 2.3.1.30
   L-Serine + Acetyl-CoA → O-Acetyl-L-serine + CoA  (mitochondria)
   Genes: Cre17.g713850.t1.1 or Cre10.g466750.t1.1 or Cre10.g466750.t2.1

11. aspartate aminotransferase, cysteate forming, mitochondria
   L-Cysteate + 2-Oxoglutarate ⇌ 3-Sulfopyruvate + L-Glutamate  (mitochondria)
   Genes: Cre02.g097900.t1.2 or Cre09.g387726.t1.1 or Cre06.g257950.t1.2 or Cre02.g147302.t1.1

12. aspartate aminotransferase, cysteine forming, EC 2.6.1.1, 2.6.1.3
   Mercaptopyruvate + L-Glutamate → L-Cysteine + 2-Oxoglutarate  (mitochondria)
   Genes: Cre02.g097900.t1.2 or Cre09.g387726.t1.1

13. aspartate aminotransferase, glutamate forming, mitochondria, EC 2.6.1.1
   3-Sulfino-L-alanine + 2-Oxoglutarate → 3-Sulfinopyruvate + L-Glutamate  (mitochondria)
   Genes: Cre02.g097900.t1.2 or Cre09.g387726.t1.1 or Cre06.g257950.t1.2 or Cre02.g147302.t1.1

14. cysteine---tRNA ligase
   ATP + L-Cysteine + tRNA(Cys) → AMP + Diphosphate + L-Cysteinyl-tRNA(Cys) + H+  (cytosol)
   Genes: Cre03.g169850.t1.2 or Cre01.g069472.t1.1

15. Cysteine-tRNA aminoacylhydrolase
   L-Cysteinyl-tRNA(Cys) + H2O → L-Cysteine + tRNA(Cys)  (cytosol)
   Genes: Cre17.g747297.t1.1 or Cre02.g076600.t1.2

Genes: Cre02.g097900.t1.2, Cre09.g387726.t1.1, Cre02.g147302.t1.1, Cre06.g257950.t1.2, Cre16.g669550.t1.2, Cre03.g163950.t1.1, Cre03.g174400.t1.2, Cre16.g664250.t1.2, Cre16.g685550.t1.2, Cre03.g172850.t1.2, Cre08.g367600.t1.2, Cre01.g066552.t1.1, Cre05.g243050.t1.2, Cre10.g446100.t1.2, Cre03.g169850.t1.2, Cre01.g069472.t1.1, Cre17.g747297.t1.1, Cre02.g076600.t1.2, Cre17.g713850.t1.1, Cre10.g466750.t1.1, Cre10.g466750.t2.1

Subsystem: Cysteine metabolism